SR_LR_Cellulose (itsamit/BovineGut): Starch and sucrose metabolism
Organism: an organism or community that the file does not name
19 reactions and 17 genes.
The model file names no subsystems; reactions are grouped by the subsystem or pathway that their identifiers have in BiGG, VMH, KEGG or MetaCyc, so a group may be only a fragment of its pathway.

- Maltose + H2O => 2 D-Glucose in the c0sr. maltose glucohydrolase (EC 3.2.1.20), encoded by fig|6666666.1104745.peg.2001.
- Maltotetraose + Maltose <=> Maltopentaose + D-Glucose in the c0sr. Amylomaltase (maltotetraose) (EC 2.4.1.25, 2.4.1.8, 3.2.1.20), encoded by fig|6666666.1104745.peg.2622.
- Maltose + Maltopentaose <=> Maltohexaose + D-Glucose in the c0sr. Amylomaltase (maltopentaose) (EC 2.4.1.25, 2.4.1.8, 3.2.1.20), encoded by fig|6666666.1104745.peg.2622.
- Amylotriose + Maltose <=> D-Glucose + Maltotetraose in the c0sr. Amylomaltase (maltotriose) (EC 2.4.1.25, 2.4.1.8, 3.2.1.20), encoded by fig|6666666.1104745.peg.2622.
- Maltose <=> TRHL in the c0sr. Maltose alpha-D-glucosylmutase (EC 5.4.99.16), encoded by fig|6666666.1104745.peg.567.
- Glucose-1-phosphate + ATP <=> ADPglucose + PPi in the c0sr. ATP alpha D glucose 1 phosphate adenylyltransferase (EC 2.7.7.27), encoded by (fig|6666666.1104745.peg.2617) and (fig|6666666.1104745.peg.2618).
- UDPglucuronate <=> UDPgalacturonate in the c0sr. UDPglucuronate 4-epimerase (EC 5.1.3.6), encoded by fig|6666666.1104745.peg.564.
- H+ + Glucose-1-phosphate + 1,3-Bisphospho-D-glycerate <=> alpha-D-glucose-1,6-biphosphate + 3-Phosphoglycerate in the c0sr. 3 phospho D glyceroyl phosphate alpha D glucose 1 phosphate 6 phosphotransferase (EC 2.7.1.106), encoded by fig|6666666.1104745.peg.1964 or fig|6666666.1104745.peg.2114.
- H2O + 6-Phosphosucrose <=> D-glucose-6-phosphate + D-Fructose in the c0sr. Sucrose 6-phosphate fructohydrolase (EC 3.2.1.26), encoded by fig|6666666.1104745.peg.216.
- GTP + Glucose-1-phosphate <=> GDP-glucose + PPi in the c0sr. GTP:alpha-D-glucose-1-phosphate guanylyltransferase (EC 2.7.7.34), encoded by fig|6666666.1104745.peg.2171.
- Glucose-1-phosphate + ATP <=> ADPglucose + PPi in the c0lr. ATP alpha D glucose 1 phosphate adenylyltransferase (EC 2.7.7.27), encoded by (fig|6666666.1104740.peg.981) and (fig|6666666.1104740.peg.982).
- TRHL + Phosphate <=> beta-D-Glucose 1-phosphate + D-Glucose in the c0lr. alpha,alpha-Trehalose:orthophosphate beta-D-glucosyltransferase (EC 2.4.1.64), encoded by unknown gene and (fig|6666666.1104740.peg.332).
- Phosphate + Maltose <=> D-Glucose + beta-D-Glucose 1-phosphate in the c0lr. Maltose phosphate 1 beta D glucosyltransferase (EC 2.4.1.8), encoded by unknown gene and (fig|6666666.1104740.peg.332).
- Amylotriose + H2O <=> D-Glucose + Maltose in the c0lr. Maltodextrin glucosidase (maltotriose) (EC 2.4.1.8, 3.2.1.20), encoded by fig|6666666.1104740.peg.168.
- Maltose + H2O => 2 D-Glucose in the c0lr. maltose glucohydrolase (EC 3.2.1.20), encoded by fig|6666666.1104740.peg.168.
- beta-D-Glucose 1-phosphate <=> beta-D-Glucose 6-phosphate in the c0lr. beta-D-Glucose 1-phosphate 1,6-phosphomutase (EC 5.4.2.6), encoded by fig|6666666.1104740.peg.331 or fig|6666666.1104740.peg.331.
- CELB + H2O => 2 beta-D-Glucose in the c0lr. cellobiose glucohydrolase (EC 3.2.1.21), encoded by fig|6666666.1104740.peg.377.
- H+ + Glucose-1-phosphate + 1,3-Bisphospho-D-glycerate <=> alpha-D-glucose-1,6-biphosphate + 3-Phosphoglycerate in the c0lr. 3 phospho D glyceroyl phosphate alpha D glucose 1 phosphate 6 phosphotransferase (EC 2.7.1.106), encoded by fig|6666666.1104740.peg.810.
- H2O + CELB => 2 D-Glucose in the c0lr. cellobiose glucohydrolase (EC 3.2.1.21, 3.2.1.74), encoded by fig|6666666.1104740.peg.377.